filtered-Reactions.tbl (DriesClose/Validation-PaRMMoSaHN): 1,4-dimethylbenzene degradation to 4-methylbenzoate
Organism: an organism or community that the file does not name
6 reactions and 1 gene.

reaction | equation | compartment | EC | gene rule | PMID
rxn00957_c0: 4-hydroxybenzaldehyde:NAD+ oxidoreductase | H2O + NAD + p-Hydroxybenzaldehyde ⇌ 2 H+ + NADH + 4-Hydroxybenzoate | cytosol | 1.2.1.28 | - | -
rxn01032_c0: Benzaldehyde:NAD+ oxidoreductase | H2O + NAD + Benzaldehyde ⇌ 2 H+ + NADH + Benzoate | cytosol | 1.2.1.28 | EGBHEG_12345 | -
rxn03601_c0: p-Methylbenzaldehyde:NADP+ oxidoreductase | H2O + NADP + p-Tolualdehyde ⇌ 2 H+ + NADPH + Toluate | cytosol | 1.2.1.7 | EGBHEG_12345 | -
rxn03934_c0: rxn03934 | H2O + NADP + o-Tolualdehyde ⇌ 2 H+ + NADPH + o-Toluate | cytosol | 1.2.1.7 | EGBHEG_12345 | -
rxn03935_c0: rxn03935 | H2O + NADP + m-Tolualdehyde ⇌ 2 H+ + NADPH + m-toluate | cytosol | 1.2.1.7 | EGBHEG_12345 | -
rxn07482_c0: 3-hydroxybenzaldehyde:NAD+ oxidoreductase | H2O + NAD + 3-Hydroxybenzaldehyde ⇌ 2 H+ + NADH + 3-Hydroxybenzoate | cytosol | 1.2.1.28 | - | -